Pathway: Biosynthesis of secondary metabolites - Brachybacterium faecium (part 2 of 2)
KEGG pathway bfa01110
Organism: Brachybacterium faecium (Prokaryotes > Bacteria > Actinomycetota > Brachybacterium)
The steps and any description are KEGG's general ones. This genome's genes are matched to them by orthology.

[Further reactions]
* cis-beta-D-Glucosyl-2-hydroxycinnamate <=> cis-2-Hydroxycinnamate. cis-beta-D-Glucosyl-2-hydroxycinnamate + H2O <=> cis-2-Hydroxycinnamate + D-Glucose (R04998, EC 3.2.1.21). Catalysed by beta-glucosidase: Bfae_05660, Bfae_13580, Bfae_20270.
* Acetaldehyde <=> Acetate. Acetaldehyde + NADP+ + H2O <=> Acetate + NADPH + H+ (R00711, EC 1.2.1.-). Catalysed by aldehyde dehydrogenase: Bfae_28630.
* Malonyl-CoA <=> Dodecanoyl-[acyl-carrier protein]. Malonyl-CoA + Acetyl-CoA <=> Dodecanoyl-[acyl-carrier protein] (R11671). Catalysed by 3-oxoacyl-[acyl-carrier protein] reductase: Bfae_01770, Bfae_15900, Bfae_20000, Bfae_23470, Bfae_26420, Bfae_30660; [acyl-carrier-protein] S-malonyltransferase: Bfae_16740.
* L-Aspartate <=> Oxaloacetate. L-Aspartate + 2-Oxoglutarate <=> Oxaloacetate + L-Glutamate (R00355, EC 2.6.1.1). Catalysed by aspartate aminotransferase: Bfae_24020.
* Phosphoenolpyruvate + Glycerone <=> Pyruvate + Glycerone phosphate (R01012, EC 2.7.1.121). Catalysed by phosphoenolpyruvate---glycerone phosphotransferase subunit DhaK: Bfae_01180.
* Pyruvate <=> Phosphoenolpyruvate. ATP + Pyruvate <=> ADP + Phosphoenolpyruvate (R00200, EC 2.7.1.40). Catalysed by pyruvate kinase: Bfae_14930.
* Pyruvate <=> Acetyl-CoA. Pyruvate + CoA + NAD+ <=> Acetyl-CoA + CO2 + NADH + H+ (R00209, EC 1.2.1.104). Catalysed by pyruvate dehydrogenase E1 component: Bfae_08230, Bfae_16730; dihydrolipoyl dehydrogenase: Bfae_16430; pyruvate dehydrogenase E2 component (dihydrolipoyllysine-residue acetyltransferase): Bfae_16440.
* L-Tyrosine <=> 3-(4-Hydroxyphenyl)pyruvate. L-Tyrosine + 2-Oxoglutarate <=> 3-(4-Hydroxyphenyl)pyruvate + L-Glutamate (R00734, EC 2.6.1.1, 2.6.1.9). Catalysed by aspartate aminotransferase: Bfae_24020; histidinol-phosphate aminotransferase: Bfae_22000, Bfae_25490.
* Isopentenyl diphosphate + Geranyl diphosphate <=> 2-cis,6-trans-Farnesyl diphosphate. Geranyl diphosphate + Isopentenyl diphosphate <=> 2-cis,6-trans-Farnesyl diphosphate + Diphosphate (R08528, EC 2.5.1.68). Catalysed by short-chain Z-isoprenyl diphosphate synthase: Bfae_23040.
* Dimethylallyl diphosphate <=> tRNA containing 6-isopentenyladenosine. Dimethylallyl diphosphate + tRNA adenine <=> Diphosphate + tRNA containing 6-isopentenyladenosine (R01122, EC 2.5.1.75). Catalysed by tRNA dimethylallyltransferase: Bfae_10570.
* Dimethylallyl diphosphate <=> 1-Hydroxy-2-methyl-2-butenyl 4-diphosphate. Dimethylallyl diphosphate + 2 Oxidized ferredoxin + H2O <=> 1-Hydroxy-2-methyl-2-butenyl 4-diphosphate + 2 Reduced ferredoxin + 2 H+ (R08210, EC 1.17.7.4). Catalysed by 4-hydroxy-3-methylbut-2-en-1-yl diphosphate reductase: Bfae_22960.
* L-Valine <=> 3-Methyl-2-oxobutanoic acid. L-Valine + Pyruvate <=> 3-Methyl-2-oxobutanoic acid + L-Alanine (R01215, EC 2.6.1.66). Catalysed by alanine-synthesizing transaminase: Bfae_07490.
* 2-Oxoglutarate <=> Succinyl-CoA. 2-Oxoglutarate + CoA + NAD+ <=> Succinyl-CoA + CO2 + NADH + H+ (R08549, EC 1.2.1.105). Catalysed by dihydrolipoyl dehydrogenase: Bfae_16430; multifunctional 2-oxoglutarate metabolism enzyme: Bfae_19420.
* L-Glutamate <=> L-Glutamyl 5-phosphate. ATP + L-Glutamate <=> ADP + L-Glutamyl 5-phosphate (R00239, EC 2.7.2.11). Catalysed by glutamate 5-kinase: Bfae_18240.
* L-Glutamate <=> N-Acetyl-L-glutamate. Acetyl-CoA + L-Glutamate <=> CoA + N-Acetyl-L-glutamate (R00259, EC 2.3.1.1). Catalysed by amino-acid N-acetyltransferase: Bfae_13050; glutamate N-acetyltransferase / amino-acid N-acetyltransferase: Bfae_21730; N-acetylglutamate synthase: Bfae_18900.
* N-Acetyl-L-glutamate <=> N-Acetyl-L-glutamate 5-phosphate. ATP + N-Acetyl-L-glutamate <=> ADP + N-Acetyl-L-glutamate 5-phosphate (R02649, EC 2.7.2.8). Catalysed by acetylglutamate kinase: Bfae_21720.
* L-Glutamate + L-Aspartate 4-semialdehyde <=> 2-Oxoglutarate + L-2,4-Diaminobutanoate (R06977, EC 2.6.1.76). Catalysed by diaminobutyrate-2-oxoglutarate transaminase: Bfae_15450, Bfae_24810.
* Uroporphyrinogen I <=> Coproporphyrinogen I. Uroporphyrinogen I <=> Coproporphyrinogen I + 4 CO2 (R04972, EC 4.1.1.37). Catalysed by uroporphyrinogen decarboxylase: Bfae_26750.
* Coproporphyrinogen III <=> Coproporphyrin III. Coproporphyrinogen III + 3 Oxygen <=> Coproporphyrin III + 3 Hydrogen peroxide (R04178, EC 1.3.3.15). Catalysed by protoporphyrinogen/coproporphyrinogen III oxidase: Bfae_26760.
* Heme <=> Heme O. Heme + H2O + trans,trans-Farnesyl diphosphate <=> Heme O + Diphosphate (R07411, EC 2.5.1.141). Catalysed by heme o synthase: Bfae_15280.
* Heme O <=> Heme A. Heme O + H2O + 2 Acceptor <=> Heme A + 2 Reduced acceptor (R07412, EC 1.17.99.9). Catalysed by heme a synthase: Bfae_14570.
* Heme <=> Biliverdin. Heme + 6 Reduced ferredoxin + 3 Oxygen + 6 H+ <=> Biliverdin + Fe2+ + CO + 6 Oxidized ferredoxin + 3 H2O (R11579, EC 1.14.15.20). Catalysed by heme oxygenase (biliverdin-producing, ferredoxin): Bfae_08750.
* 3-Phospho-D-glycerate <=> 3-Phospho-D-glyceroyl phosphate. ATP + 3-Phospho-D-glycerate <=> ADP + 3-Phospho-D-glyceroyl phosphate (R01512, EC 2.7.2.3). Catalysed by phosphoglycerate kinase: Bfae_15210.
* 3-Phospho-D-glycerate <=> 3-Phosphonooxypyruvate. 3-Phospho-D-glycerate + NAD+ <=> 3-Phosphonooxypyruvate + NADH + H+ (R01513, EC 1.1.1.95). Catalysed by D-3-phosphoglycerate dehydrogenase / 2-oxoglutarate reductase: Bfae_18780.
* L-Serine <=> Pyruvate. L-Serine <=> Pyruvate + Ammonia (R00220, EC 4.3.1.17, 4.3.1.19). Catalysed by L-serine dehydratase: Bfae_12590; threonine dehydratase: Bfae_09210.
* L-Serine <=> O-Phospho-L-serine. O-Phospho-L-serine + H2O <=> L-Serine + Orthophosphate (R00582, EC 3.1.3.3). Catalysed by phosphoserine phosphatase: Bfae_15880.
* O-Phospho-L-serine <=> 3-Phosphonooxypyruvate. O-Phospho-L-serine + 2-Oxoglutarate <=> 3-Phosphonooxypyruvate + L-Glutamate (R04173, EC 2.6.1.52). Catalysed by phosphoserine aminotransferase: Bfae_13530.
* L-Cystathionine <=> L-Homocysteine. L-Cystathionine + H2O <=> L-Homocysteine + Ammonia + Pyruvate (R01286, EC 4.4.1.13). Catalysed by cysteine-S-conjugate beta-lyase: Bfae_08030.
* 2-(2'-Methylthio)ethylmalic acid <=> 3-(2'-Methylthio)ethylmalic acid (R08620, EC 4.2.1.170). Catalysed by 3-isopropylmalate/(R)-2-methylmalate dehydratase large subunit: Bfae_18560.
* 2-Oxo-5-methylthiopentanoic acid <=> Homomethionine. 2-Oxo-5-methylthiopentanoic acid + L-Amino acid <=> Homomethionine + 2-Oxo acid (R08622, EC 2.6.1.-). Catalysed by branched-chain amino acid aminotransferase: Bfae_18760.
* L-Homocysteine <=> L-Methionine. 5-Methyltetrahydropteroyltri-L-glutamate + L-Homocysteine <=> Tetrahydropteroyltri-L-glutamate + L-Methionine (R04405, EC 2.1.1.14). Catalysed by 5-methyltetrahydropteroyltriglutamate--homocysteine methyltransferase: Bfae_02700, Bfae_12410.
* D-Glycerate <=> 2-Phospho-D-glycerate. D-Glycerate + ATP <=> 2-Phospho-D-glycerate + ADP (R08572, EC 2.7.1.165). Catalysed by glycerate 2-kinase: Bfae_08140, Bfae_20350.
* 2-Phospho-D-glycerate <=> Phosphoenolpyruvate. 2-Phospho-D-glycerate <=> Phosphoenolpyruvate + H2O (R00658, EC 4.2.1.11). Catalysed by enolase 1/2/3: Bfae_13450.
* 2-Phospho-D-glycerate <=> 3-Phospho-D-glycerate (R01518, EC 5.4.2.11). Catalysed by 2,3-bisphosphoglycerate-dependent phosphoglycerate mutase: Bfae_08870.
* Ammonia <=> L-Glutamine. L-Glutamine + H2O <=> L-Glutamate + Ammonia (R00256, EC 3.5.1.2, 6.3.5.5). Catalysed by glutaminase: Bfae_06680; carbamoyl-phosphate synthase large subunit: Bfae_14770; carbamoyl-phosphate synthase small subunit: Bfae_14760; phosphoribosylformylglycinamidine synthase subunit PurQ / glutaminase: Bfae_23390.
* L-Proline <=> (S)-1-Pyrroline-5-carboxylate. L-Proline + NAD+ <=> (S)-1-Pyrroline-5-carboxylate + NADH + H+ (R01248, EC 1.5.1.2). Catalysed by pyrroline-5-carboxylate reductase: Bfae_24360.
* L-Proline <=> (S)-1-Pyrroline-5-carboxylate. L-Proline + NADP+ <=> (S)-1-Pyrroline-5-carboxylate + NADPH + H+ (R01251, EC 1.5.1.2). Catalysed by pyrroline-5-carboxylate reductase: Bfae_24360.
* L-Proline <=> (S)-1-Pyrroline-5-carboxylate. L-Proline + Quinone <=> (S)-1-Pyrroline-5-carboxylate + Hydroquinone (R01253, EC 1.5.5.2). Catalysed by RHH-type transcriptional regulator, proline utilization regulon repressor / proline dehydrogenase / delta 1-pyrroline-5-carboxylate dehydrogenase: Bfae_17510.
* ATP + Glycerol <=> ADP + sn-Glycerol 3-phosphate (R00847, EC 2.7.1.30). Catalysed by glycerol kinase: Bfae_29920.
* Links sn-Glycerol 3-phosphate and Glycerol. sn-Glycerol 3-phosphate + H2O <=> Glycerol + Orthophosphate (R00841, EC 3.1.3.21). Catalysed by glycerol-1-phosphatase: Bfae_13640.
* ATP + Glycerone <=> ADP + Glycerone phosphate (R01011, EC 2.7.1.29). Catalysed by triose/dihydroxyacetone kinase / FAD-AMP lyase (cyclizing): Bfae_29810.
* Links D-Glyceraldehyde and D-Glycerate. D-Glyceraldehyde + NAD+ + H2O <=> D-Glycerate + NADH + H+ (R01752, EC 1.2.1.3). Catalysed by aldehyde dehydrogenase (NAD+): Bfae_02560.
* Phosphatidate <=> CDP-diacylglycerol. CTP + Phosphatidate <=> Diphosphate + CDP-diacylglycerol (R01799, EC 2.7.7.41). Catalysed by phosphatidate cytidylyltransferase: Bfae_10160.
* Phosphatidate <=> 1-Acyl-sn-glycerol 3-phosphate. Phosphatidate + CoA <=> 1-Acyl-sn-glycerol 3-phosphate + Acyl-CoA (R02241, EC 2.3.1.51). Catalysed by 1-acyl-sn-glycerol-3-phosphate acyltransferase: Bfae_14270, Bfae_18520, Bfae_24950, Bfae_27120.
* 1,2-Diacyl-sn-glycerol <=> Phosphatidate. ATP + 1,2-Diacyl-sn-glycerol <=> ADP + Phosphatidate (R02240, EC 2.7.1.107). Catalysed by diacylglycerol kinase (ATP): Bfae_16010.
* ADP <=> ATP. ATP + NDP <=> ADP + Nucleoside triphosphate (R00331, EC 2.7.4.6). Catalysed by nucleoside-diphosphate kinase: Bfae_09920.
* L-Glutamate 5-semialdehyde <=> L-Glutamyl 5-phosphate. L-Glutamate 5-semialdehyde + Orthophosphate + NADP+ <=> L-Glutamyl 5-phosphate + NADPH + H+ (R03313, EC 1.2.1.41). Catalysed by glutamate-5-semialdehyde dehydrogenase: Bfae_18230.
* N-Acetyl-L-glutamate 5-semialdehyde <=> N-Acetyl-L-glutamate 5-phosphate. N-Acetyl-L-glutamate 5-semialdehyde + Orthophosphate + NADP+ <=> N-Acetyl-L-glutamate 5-phosphate + NADPH + H+ (R03443, EC 1.2.1.38). Catalysed by N-acetyl-gamma-glutamyl-phosphate reductase: Bfae_21740.
* L-Ornithine <=> L-Proline. L-Ornithine <=> L-Proline + Ammonia (R00671, EC 4.3.1.12). Catalysed by ornithine cyclodeaminase: Bfae_06630.
* sn-Glycerol 3-phosphate <=> Glycerone phosphate. sn-Glycerol 3-phosphate + NAD+ <=> Glycerone phosphate + NADH + H+ (R00842, EC 1.1.1.94). Catalysed by glycerol-3-phosphate dehydrogenase (NAD(P)+): Bfae_18510, Bfae_27910.
* sn-Glycerol 3-phosphate <=> Glycerone phosphate. sn-Glycerol 3-phosphate + NADP+ <=> Glycerone phosphate + NADPH + H+ (R00844, EC 1.1.1.94). Catalysed by glycerol-3-phosphate dehydrogenase (NAD(P)+): Bfae_18510, Bfae_27910.
* sn-Glycerol 3-phosphate <=> Glycerone phosphate. sn-Glycerol 3-phosphate + FAD <=> Glycerone phosphate + FADH2 (R00848, EC 1.1.5.3). Catalysed by glycerol-3-phosphate dehydrogenase: Bfae_29940.
* D-Ribulose 5-phosphate <=> D-Xylulose 5-phosphate (R01529, EC 5.1.3.1). Catalysed by ribulose-phosphate 3-epimerase: Bfae_16110.
* 2-Polyprenyl-6-methoxy-1,4-benzoquinone <=> 2-Polyprenyl-3-methyl-6-methoxy-1,4-benzoquinone. 2-Polyprenyl-6-methoxy-1,4-benzoquinone + S-Adenosyl-L-methionine <=> 2-Polyprenyl-3-methyl-6-methoxy-1,4-benzoquinone + S-Adenosyl-L-homocysteine (R08774). Catalysed by demethylmenaquinone methyltransferase / 2-methoxy-6-polyprenyl-1,4-benzoquinol methylase: Bfae_13540.
* D-Fructose 6-phosphate <=> D-Fructose 1,6-bisphosphate. ATP + D-Fructose 6-phosphate <=> ADP + D-Fructose 1,6-bisphosphate (R00756, EC 2.7.1.11). Catalysed by ATP-dependent phosphofructokinase / diphosphate-dependent phosphofructokinase: Bfae_11020.
* D-Fructose 1,6-bisphosphate <=> Glycerone phosphate + D-Glyceraldehyde 3-phosphate (R01068, EC 4.1.2.13). Catalysed by fructose-bisphosphate aldolase, class II: Bfae_25740.
* D-Glyceraldehyde 3-phosphate <=> Glycerone phosphate (R01015, EC 5.3.1.1). Catalysed by triosephosphate isomerase (TIM): Bfae_15220.
* D-Glyceraldehyde 3-phosphate <=> 3-Phospho-D-glyceroyl phosphate. D-Glyceraldehyde 3-phosphate + Orthophosphate + NAD+ <=> 3-Phospho-D-glyceroyl phosphate + NADH + H+ (R01061, EC 1.2.1.12). Catalysed by glyceraldehyde 3-phosphate dehydrogenase (phosphorylating): Bfae_15200.
* D-Glyceraldehyde 3-phosphate + D-Fructose 6-phosphate <=> D-Erythrose 4-phosphate + D-Xylulose 5-phosphate. D-Fructose 6-phosphate + D-Glyceraldehyde 3-phosphate <=> D-Erythrose 4-phosphate + D-Xylulose 5-phosphate (R01067, EC 2.2.1.1). Catalysed by transketolase: Bfae_15270, Bfae_17580.
* D-Glyceraldehyde 3-phosphate + Sedoheptulose 7-phosphate <=> D-Xylulose 5-phosphate + D-Ribose 5-phosphate. Sedoheptulose 7-phosphate + D-Glyceraldehyde 3-phosphate <=> D-Ribose 5-phosphate + D-Xylulose 5-phosphate (R01641, EC 2.2.1.1). Catalysed by transketolase: Bfae_15270, Bfae_17580.
* D-Ribose 5-phosphate <=> 5-Phospho-alpha-D-ribose 1-diphosphate. ATP + D-Ribose 5-phosphate <=> AMP + 5-Phospho-alpha-D-ribose 1-diphosphate (R01049, EC 2.7.6.1). Catalysed by ribose-phosphate pyrophosphokinase: Bfae_13390.
* D-Ribose 5-phosphate <=> D-Ribulose 5-phosphate (R01056, EC 5.3.1.6). Catalysed by ribose 5-phosphate isomerase B: Bfae_00530, Bfae_11660, Bfae_29800.
* D-Glyceraldehyde 3-phosphate + Sedoheptulose 7-phosphate <=> D-Erythrose 4-phosphate + D-Fructose 6-phosphate. Sedoheptulose 7-phosphate + D-Glyceraldehyde 3-phosphate <=> D-Erythrose 4-phosphate + D-Fructose 6-phosphate (R08575, EC 2.2.1.2). Catalysed by transaldolase: Bfae_15260.
* D-Fructose 6-phosphate <=> D-Fructose 1,6-bisphosphate. D-Fructose 1,6-bisphosphate + H2O <=> D-Fructose 6-phosphate + Orthophosphate (R00762, EC 3.1.3.11). Catalysed by fructose-1,6-bisphosphatase II: Bfae_01960.
* D-Fructose 6-phosphate <=> D-Fructose 1,6-bisphosphate. Diphosphate + D-Fructose 6-phosphate <=> Orthophosphate + D-Fructose 1,6-bisphosphate (R00764, EC 2.7.1.90). Catalysed by diphosphate-dependent phosphofructokinase: Bfae_19500; ATP-dependent phosphofructokinase / diphosphate-dependent phosphofructokinase: Bfae_11020.
* L-2-Aminoadipate <=> 2-Oxoadipate. L-2-Aminoadipate + 2-Oxoglutarate <=> 2-Oxoadipate + L-Glutamate (R01939, EC 2.6.1.39). Catalysed by 2-aminoadipate transaminase: Bfae_09460.
* 2-Oxoadipate <=> Glutaryl-CoA. 2-Oxoadipate + CoA + NAD+ <=> Glutaryl-CoA + CO2 + NADH + H+ (R01933, EC 1.2.1.-). Catalysed by dihydrolipoyl dehydrogenase: Bfae_16430.
* Glutaryl-CoA <=> Crotonoyl-CoA. Glutaryl-CoA + Electron-transferring flavoprotein <=> Crotonoyl-CoA + Reduced electron-transferring flavoprotein + CO2 (R02488, EC 1.3.8.6). Catalysed by glutaryl-CoA dehydrogenase: Bfae_30270.
* Deacetylcephalosporin C <=> Cephalosporin C. Cephalosporin C + H2O <=> Deacetylcephalosporin C + Acetate (R03062, EC 3.1.1.41). Catalysed by cephalosporin-C deacetylase: Bfae_01660.
* Indole <=> L-Tryptophan. L-Serine + Indole <=> L-Tryptophan + H2O (R00674, EC 4.2.1.20). Catalysed by tryptophan synthase alpha chain: Bfae_14910; tryptophan synthase beta chain: Bfae_14900.
* meso-2,6-Diaminoheptanedioate <=> L-2-Amino-6-oxoheptanedioate. meso-2,6-Diaminoheptanedioate + NADP+ + H2O <=> L-2-Amino-6-oxoheptanedioate + Ammonia + NADPH + H+ (R02755, EC 1.4.1.16). Catalysed by diaminopimelate dehydrogenase: Bfae_19670.
* L-Arginine <=> L-Citrulline. L-Arginine + H2O <=> L-Citrulline + Ammonia (R00552, EC 3.5.3.6). Catalysed by arginine deiminase: Bfae_12360.
* Propanoyl-CoA <=> (S)-Methylmalonyl-CoA. ATP + Propanoyl-CoA + HCO3- <=> ADP + Orthophosphate + (S)-Methylmalonyl-CoA (R01859, EC 6.4.1.3). Catalysed by propionyl-CoA carboxylase beta subunit: Bfae_21120; acetyl-CoA/propionyl-CoA/long-chain acyl-CoA carboxylase, biotin carboxylase, biotin carboxyl carrier protein: Bfae_21160.
* Prephenate <=> 3-(4-Hydroxyphenyl)pyruvate. Prephenate + NAD+ <=> 3-(4-Hydroxyphenyl)pyruvate + CO2 + NADH + H+ (R01728, EC 1.3.1.12). Catalysed by prephenate dehydrogenase: Bfae_15320.
* Isocitrate <=> Oxalosuccinate. Isocitrate + NADP+ <=> Oxalosuccinate + NADPH + H+ (R01899, EC 1.1.1.42). Catalysed by isocitrate dehydrogenase: Bfae_22050.
* Oxalosuccinate <=> 2-Oxoglutarate. Oxalosuccinate <=> 2-Oxoglutarate + CO2 (R00268, EC 1.1.1.42). Catalysed by isocitrate dehydrogenase: Bfae_22050.
* (S)-Malate <=> Oxaloacetate. (S)-Malate + Quinone <=> Oxaloacetate + Hydroquinone (R00361, EC 1.1.5.4). Catalysed by malate dehydrogenase (quinone): Bfae_12960.
* (S)-Malate <=> Fumarate. (S)-Malate <=> Fumarate + H2O (R01082, EC 4.2.1.2). Catalysed by fumarate hydratase, class II: Bfae_23010.
* D-Glucose 1-phosphate <=> alpha-D-Glucose 6-phosphate (R00959, EC 5.4.2.2). Catalysed by phosphoglucomutase: Bfae_07370.
* alpha-D-Glucose 6-phosphate <=> beta-D-Glucose 6-phosphate (R02739, EC 5.1.3.15, 5.3.1.9). Catalysed by glucose-6-phosphate 1-epimerase: Bfae_14410; glucose-6-phosphate isomerase: Bfae_11040.
* beta-D-Glucose 6-phosphate <=> D-Glucono-1,5-lactone 6-phosphate. beta-D-Glucose 6-phosphate + NADP+ <=> D-Glucono-1,5-lactone 6-phosphate + NADPH + H+ (R02736, EC 1.1.1.363, 1.1.1.49). Catalysed by glucose-6-phosphate 1-dehydrogenase: Bfae_15250.
* D-Glucono-1,5-lactone 6-phosphate <=> 6-Phospho-D-gluconate. D-Glucono-1,5-lactone 6-phosphate + H2O <=> 6-Phospho-D-gluconate (R02035, EC 3.1.1.31). Catalysed by 6-phosphogluconolactonase: Bfae_24050.
* 6-Phospho-D-gluconate <=> D-Ribulose 5-phosphate. 6-Phospho-D-gluconate + NADP+ <=> D-Ribulose 5-phosphate + CO2 + NADPH + H+ (R01528, EC 1.1.1.44). Catalysed by 6-phosphogluconate dehydrogenase: Bfae_07950.
* 6-Phospho-D-gluconate <=> D-Ribulose 5-phosphate. 6-Phospho-D-gluconate + NAD+ <=> D-Ribulose 5-phosphate + CO2 + NADH + H+ (R10221, EC 1.1.1.343). Catalysed by 6-phosphogluconate dehydrogenase: Bfae_07950.
* beta-D-Glucose 6-phosphate <=> D-Glucono-1,5-lactone 6-phosphate. beta-D-Glucose 6-phosphate + NAD+ <=> D-Glucono-1,5-lactone 6-phosphate + NADH + H+ (R10907, EC 1.1.1.363, 1.1.1.388). Catalysed by glucose-6-phosphate 1-dehydrogenase: Bfae_15250; NAD+ dependent glucose-6-phosphate dehydrogenase: Bfae_19740.
* alpha-D-Glucose 6-phosphate <=> beta-D-Fructose 6-phosphate (R02740, EC 5.3.1.9). Catalysed by glucose-6-phosphate isomerase: Bfae_11040.
* alpha-D-Glucose 6-phosphate <=> D-Fructose 6-phosphate (R13199, EC 5.3.1.9). Catalysed by glucose-6-phosphate isomerase: Bfae_11040.
* D-Glucose 1-phosphate <=> D-Glucose 6-phosphate (R08639, EC 5.4.2.2). Catalysed by phosphoglucomutase: Bfae_07370.
* D-Glucose 6-phosphate <=> D-Glucose. ATP + D-Glucose <=> ADP + D-Glucose 6-phosphate (R00299, EC 2.7.1.2). Catalysed by glucokinase: Bfae_08320, Bfae_14240.
* D-Gluconic acid <=> 6-Phospho-D-gluconate. ATP + D-Gluconic acid <=> ADP + 6-Phospho-D-gluconate (R01737, EC 2.7.1.12). Catalysed by gluconokinase: Bfae_31020.
* D-Glucose 6-phosphate <=> D-Fructose 6-phosphate (R00771, EC 5.3.1.9). Catalysed by glucose-6-phosphate isomerase: Bfae_11040.
* 1D-myo-Inositol 3-phosphate <=> myo-Inositol. 1D-myo-Inositol 3-phosphate + H2O <=> myo-Inositol + Orthophosphate (R01187, EC 3.1.3.25). Catalysed by myo-inositol-1(or 4)-monophosphatase: Bfae_13150.
* myo-Inositol <=> 2,4,6/3,5-Pentahydroxycyclohexanone. myo-Inositol + NAD+ <=> 2,4,6/3,5-Pentahydroxycyclohexanone + NADH + H+ (R01183, EC 1.1.1.18). Catalysed by myo-inositol 2-dehydrogenase / D-chiro-inositol 1-dehydrogenase: Bfae_00380.
* Starch <=> D-Glucose 1-phosphate. Starch + Orthophosphate <=> Amylose + D-Glucose 1-phosphate (R02111, EC 2.4.1.1). Catalysed by glycogen phosphorylase: Bfae_11500; 4-alpha-glucanotransferase: Bfae_13220.
* Starch <=> Maltose + Dextrin. Starch <=> Dextrin + Maltose (R02112, EC 3.2.1.1, 3.2.1.133). Catalysed by alpha-amylase: Bfae_06910; cyclomaltodextrinase / maltogenic alpha-amylase / neopullulanase: Bfae_02180.
* Maltodextrin <=> Maltose. Maltodextrin + H2O <=> Maltose (R11262, EC 3.2.1.1, 3.2.1.133). Catalysed by alpha-amylase: Bfae_06910; cyclomaltodextrinase / maltogenic alpha-amylase / neopullulanase: Bfae_02180.
* alpha,alpha-Trehalose <=> D-Glucose. alpha,alpha-Trehalose + Orthophosphate <=> D-Glucose + beta-D-Glucose 1-phosphate (R02727, EC 2.4.1.64). Catalysed by alpha,alpha-trehalose phosphorylase: Bfae_09380.
* L-Homoserine <=> O-Succinyl-L-homoserine. Succinyl-CoA + L-Homoserine <=> CoA + O-Succinyl-L-homoserine (R01777, EC 2.3.1.46). Catalysed by homoserine O-acetyltransferase/O-succinyltransferase: Bfae_14330.
* Succinate <=> Succinyl-CoA. ATP + Succinate + CoA <=> ADP + Orthophosphate + Succinyl-CoA (R00405, EC 6.2.1.5). Catalysed by succinyl-CoA synthetase alpha subunit: Bfae_09100; succinyl-CoA synthetase beta subunit: Bfae_09090.
* Succinate <=> Fumarate. Quinone + Succinate <=> Hydroquinone + Fumarate (R02164, EC 1.3.5.1). Catalysed by succinate dehydrogenase flavoprotein subunit: Bfae_21330; succinate dehydrogenase iron-sulfur subunit: Bfae_21340; succinate dehydrogenase cytochrome b subunit: Bfae_21310; succinate dehydrogenase membrane anchor subunit: Bfae_21320.
* L-Threonine <=> 2-Oxobutanoate. L-Threonine <=> 2-Oxobutanoate + Ammonia (R00996, EC 4.3.1.19). Catalysed by threonine dehydratase: Bfae_09210.
* Penicillin <=> Penicilloic acid. Penicillin + H2O <=> Penicilloic acid (R06363, EC 3.5.2.6). Catalysed by beta-lactamase class A: Bfae_03900.
* Fe-coproporphyrin III <=> Coproporphyrin III. Fe-coproporphyrin III + 2 H+ <=> Coproporphyrin III + Fe2+ (R11329, EC 4.99.1.9). Catalysed by protoporphyrin/coproporphyrin ferrochelatase: Bfae_26780.
* Aminofructose 6-phosphate <=> Iminoerythrose 4-phosphate. Aminofructose 6-phosphate + D-Ribose 5-phosphate <=> Iminoerythrose 4-phosphate + Sedoheptulose 7-phosphate (R06590, EC 2.2.1.1). Catalysed by transketolase: Bfae_15270, Bfae_17580.
* AMP <=> ADP. ATP + AMP <=> 2 ADP (R00127, EC 2.7.4.3). Catalysed by adenylate kinase: Bfae_23590.
* IMP <=> 1-(5'-Phosphoribosyl)-5-formamido-4-imidazolecarboxamide. IMP + H2O <=> 1-(5'-Phosphoribosyl)-5-formamido-4-imidazolecarboxamide (R01127, EC 3.5.4.10). Catalysed by phosphoribosylaminoimidazolecarboxamide formyltransferase / IMP cyclohydrolase: Bfae_24100.
* IMP <=> Xanthosine 5'-phosphate. IMP + NAD+ + H2O <=> Xanthosine 5'-phosphate + NADH + H+ (R01130, EC 1.1.1.205). Catalysed by IMP dehydrogenase: Bfae_08690, Bfae_08740.
* Xanthosine 5'-phosphate <=> Xanthine. Xanthosine 5'-phosphate + Diphosphate <=> Xanthine + 5-Phospho-alpha-D-ribose 1-diphosphate (R02142, EC 2.4.2.8). Catalysed by hypoxanthine phosphoribosyltransferase: Bfae_12790.
* Xanthosine 5'-phosphate <=> Xanthosine. Xanthosine 5'-phosphate + H2O <=> Xanthosine + Orthophosphate (R02719, EC 3.1.3.5). Catalysed by 5'-nucleotidase: Bfae_27420; 5'-nucleotidase: Bfae_15000.
* Xanthosine <=> Xanthine. Xanthosine + H2O <=> Xanthine + D-Ribose (R02143, EC 3.2.2.1). Catalysed by purine nucleosidase: Bfae_23440.
* Xanthosine <=> Xanthine. Xanthosine + Orthophosphate <=> Xanthine + alpha-D-Ribose 1-phosphate (R02297, EC 2.4.2.1). Catalysed by purine-nucleoside phosphorylase: Bfae_21180.
* L-Asparagine <=> L-Aspartate. L-Asparagine + H2O <=> L-Aspartate + Ammonia (R00485, EC 3.5.1.1). Catalysed by L-asparaginase: Bfae_03600.
* L-Asparagine <=> L-Aspartate. ATP + L-Aspartate + L-Glutamine + H2O <=> AMP + Diphosphate + L-Asparagine + L-Glutamate (R00578, EC 6.3.5.4). Catalysed by asparagine synthase (glutamine-hydrolysing): Bfae_10450, Bfae_21010.
* Ethanol <=> Acetaldehyde. Ethanol + NADP+ <=> Acetaldehyde + NADPH + H+ (R00746, EC 1.1.1.2). Catalysed by alcohol dehydrogenase (NADP+): Bfae_18470.
* Ethanol <=> Acetaldehyde. Ethanol + NAD+ <=> Acetaldehyde + NADH + H+ (R00754, EC 1.1.1.1). Catalysed by alcohol dehydrogenase: Bfae_07850.
* 5-Phosphoribosylamine <=> 5-Phospho-alpha-D-ribose 1-diphosphate. 5-Phosphoribosylamine + Diphosphate + L-Glutamate <=> L-Glutamine + 5-Phospho-alpha-D-ribose 1-diphosphate + H2O (R01072, EC 2.4.2.14). Catalysed by amidophosphoribosyltransferase: Bfae_08960.
* L-Leucine <=> 4-Methyl-2-oxopentanoate. L-Leucine + 2-Oxoglutarate <=> 4-Methyl-2-oxopentanoate + L-Glutamate (R01090, EC 2.6.1.42). Catalysed by branched-chain amino acid aminotransferase: Bfae_18760.
* Butanoyl-CoA <=> Crotonoyl-CoA. Butanoyl-CoA + FAD <=> FADH2 + Crotonoyl-CoA (R01175, EC 1.3.3.6). Catalysed by acyl-CoA oxidase: Bfae_23500.
* alpha-D-Glucose <=> beta-D-Glucose (R01602, EC 5.1.3.3). Catalysed by aldose 1-epimerase: Bfae_12920.
* beta-D-Glucose <=> beta-D-Glucose 6-phosphate. ATP + beta-D-Glucose <=> ADP + beta-D-Glucose 6-phosphate (R01600, EC 2.7.1.2). Catalysed by glucokinase: Bfae_08320, Bfae_14240.
* beta-D-Glucose <=> beta-D-Glucose 6-phosphate. Polyphosphate + beta-D-Glucose <=> Polyphosphate + beta-D-Glucose 6-phosphate (R02187, EC 2.7.1.63). Catalysed by polyphosphate glucokinase: Bfae_16630.
* Apo-[acyl-carrier protein] <=> Acyl-carrier protein. CoA + Apo-[acyl-carrier protein] <=> Adenosine 3',5'-bisphosphate + Acyl-carrier protein (R01625, EC 2.7.8.7). Catalysed by holo-[acyl-carrier protein] synthase: Bfae_23180.
* alpha-D-Glucose <=> alpha-D-Glucose 6-phosphate. ATP + alpha-D-Glucose <=> ADP + alpha-D-Glucose 6-phosphate (R01786, EC 2.7.1.2). Catalysed by glucokinase: Bfae_08320, Bfae_14240.
* alpha-D-Glucose <=> alpha-D-Glucose 6-phosphate. Polyphosphate + alpha-D-Glucose <=> Polyphosphate + alpha-D-Glucose 6-phosphate (R02189, EC 2.7.1.63). Catalysed by polyphosphate glucokinase: Bfae_16630.
* N-Acetylornithine <=> N-Acetyl-L-glutamate 5-semialdehyde. N-Acetylornithine + 2-Oxoglutarate <=> N-Acetyl-L-glutamate 5-semialdehyde + L-Glutamate (R02283, EC 2.6.1.11). Catalysed by acetylornithine/N-succinyldiaminopimelate aminotransferase: Bfae_21710.
* Prunasin <=> Mandelonitrile. Prunasin + H2O <=> Mandelonitrile + D-Glucose (R02558, EC 3.2.1.21). Catalysed by beta-glucosidase: Bfae_05660, Bfae_13580, Bfae_20270.
* Long-chain acyl-CoA <=> Long-chain alcohol. Long-chain acyl-CoA + 2 NADPH + 2 H+ <=> Long-chain alcohol + 2 NADP+ + CoA (R10104, EC 1.2.1.84). Catalysed by alcohol-forming fatty acyl-CoA reductase: Bfae_27140.
* Prunasin <=> Amygdalin. Prunasin + D-Glucose <=> Amygdalin + H2O (R02985, EC 3.2.1.21). Catalysed by beta-glucosidase: Bfae_05660, Bfae_13580, Bfae_20270.
* (S)-3-Hydroxybutanoyl-CoA <=> Crotonoyl-CoA. (S)-3-Hydroxybutanoyl-CoA <=> Crotonoyl-CoA + H2O (R03026, EC 4.2.1.150). Catalysed by short-chain-enoyl-CoA hydratase: Bfae_04650.
* (S)-2-Methylbutanoyl-CoA <=> 2-Methylbut-2-enoyl-CoA. (S)-2-Methylbutanoyl-CoA + Acceptor <=> 2-Methylbut-2-enoyl-CoA + Reduced acceptor (R03172, EC 1.3.8.5). Catalysed by short-chain 2-methylacyl-CoA dehydrogenase: Bfae_00480.
* Links (S)-2-Methylbutanoyl-CoA and CoA. (S)-2-Methylbutanoyl-CoA + Enzyme N6-(dihydrolipoyl)lysine <=> CoA + [Dihydrolipoyllysine-residue (2-methylpropanoyl)transferase] S-(2-methylbutanoyl)dihydrolipoyllysine (R03174, EC 2.3.1.168). Catalysed by 2-oxoisovalerate dehydrogenase E2 component (dihydrolipoyl transacylase): Bfae_00430, Bfae_25380.
* 5-Phosphoribosylamine <=> 5'-Phosphoribosylglycinamide. ATP + 5-Phosphoribosylamine + Glycine <=> ADP + Orthophosphate + 5'-Phosphoribosylglycinamide (R04144, EC 6.3.4.13). Catalysed by phosphoribosylamine---glycine ligase: Bfae_23300.
* 5'-Phosphoribosylglycinamide <=> 5'-Phosphoribosyl-N-formylglycinamide. 10-Formyltetrahydrofolate + 5'-Phosphoribosylglycinamide <=> Tetrahydrofolate + 5'-Phosphoribosyl-N-formylglycinamide (R04325, EC 2.1.2.2). Catalysed by phosphoribosylglycinamide formyltransferase 1: Bfae_24110.
* 5'-Phosphoribosyl-N-formylglycinamide <=> 2-(Formamido)-N1-(5'-phosphoribosyl)acetamidine. ATP + 5'-Phosphoribosyl-N-formylglycinamide + L-Glutamine + H2O <=> ADP + Orthophosphate + 2-(Formamido)-N1-(5'-phosphoribosyl)acetamidine + L-Glutamate (R04463, EC 6.3.5.3). Catalysed by phosphoribosylformylglycinamidine synthase subunit PurS: Bfae_23380; phosphoribosylformylglycinamidine synthase subunit PurQ / glutaminase: Bfae_23390; phosphoribosylformylglycinamidine synthase subunit PurL: Bfae_23510.
* 2-(Formamido)-N1-(5'-phosphoribosyl)acetamidine <=> Aminoimidazole ribotide. ATP + 2-(Formamido)-N1-(5'-phosphoribosyl)acetamidine <=> ADP + Orthophosphate + Aminoimidazole ribotide (R04208, EC 6.3.3.1). Catalysed by phosphoribosylformylglycinamidine cyclo-ligase: Bfae_08970.
* Aminoimidazole ribotide <=> 5-Carboxyamino-1-(5-phospho-D-ribosyl)imidazole. ATP + Aminoimidazole ribotide + HCO3- <=> ADP + Orthophosphate + 5-Carboxyamino-1-(5-phospho-D-ribosyl)imidazole (R07404, EC 6.3.4.18). Catalysed by 5-(carboxyamino)imidazole ribonucleotide synthase: Bfae_21070.
* 5-Carboxyamino-1-(5-phospho-D-ribosyl)imidazole <=> 1-(5-Phospho-D-ribosyl)-5-amino-4-imidazolecarboxylate (R07405, EC 5.4.99.18). Catalysed by 5-(carboxyamino)imidazole ribonucleotide mutase: Bfae_21060.
* 1-(5-Phospho-D-ribosyl)-5-amino-4-imidazolecarboxylate <=> 1-(5'-Phosphoribosyl)-5-amino-4-(N-succinocarboxamide)-imidazole. ATP + 1-(5-Phospho-D-ribosyl)-5-amino-4-imidazolecarboxylate + L-Aspartate <=> ADP + Orthophosphate + 1-(5'-Phosphoribosyl)-5-amino-4-(N-succinocarboxamide)-imidazole (R04591, EC 6.3.2.6). Catalysed by phosphoribosylaminoimidazole-succinocarboxamide synthase: Bfae_23310.
* 1-(5'-Phosphoribosyl)-5-amino-4-(N-succinocarboxamide)-imidazole <=> 1-(5'-Phosphoribosyl)-5-amino-4-imidazolecarboxamide. 1-(5'-Phosphoribosyl)-5-amino-4-(N-succinocarboxamide)-imidazole <=> Fumarate + 1-(5'-Phosphoribosyl)-5-amino-4-imidazolecarboxamide (R04559, EC 4.3.2.2). Catalysed by adenylosuccinate lyase: Bfae_25530.
* 1-(5'-Phosphoribosyl)-5-amino-4-imidazolecarboxamide <=> 1-(5'-Phosphoribosyl)-5-formamido-4-imidazolecarboxamide. 10-Formyltetrahydrofolate + 1-(5'-Phosphoribosyl)-5-amino-4-imidazolecarboxamide <=> Tetrahydrofolate + 1-(5'-Phosphoribosyl)-5-formamido-4-imidazolecarboxamide (R04560, EC 2.1.2.3). Catalysed by phosphoribosylaminoimidazolecarboxamide formyltransferase / IMP cyclohydrolase: Bfae_24100.
* 2-Octaprenyl-6-methoxy-1,4-benzoquinone <=> 2-Octaprenyl-3-methyl-6-methoxy-1,4-benzoquinone. 2-Octaprenyl-6-methoxy-1,4-benzoquinone + S-Adenosyl-L-methionine <=> 2-Octaprenyl-3-methyl-6-methoxy-1,4-benzoquinone + S-Adenosyl-L-homocysteine (R04990). Catalysed by demethylmenaquinone methyltransferase / 2-methoxy-6-polyprenyl-1,4-benzoquinol methylase: Bfae_13540.
* Very-long-chain acyl-CoA <=> Very-long-chain alpha-carboxyacyl-CoA. ATP + Very-long-chain acyl-CoA + HCO3- <=> ADP + Orthophosphate + Very-long-chain alpha-carboxyacyl-CoA (R13256, EC 6.4.1.-). Catalysed by acetyl-CoA/propionyl-CoA/long-chain acyl-CoA carboxylase, biotin carboxylase, biotin carboxyl carrier protein: Bfae_21160.
* UDP-glucose <=> D-Glucose 1-phosphate. UTP + D-Glucose 1-phosphate <=> Diphosphate + UDP-glucose (R00289, EC 2.7.7.9). Catalysed by UTP--glucose-1-phosphate uridylyltransferase: Bfae_17530.
* D-Fructose <=> D-Fructose 6-phosphate. ATP + D-Fructose <=> ADP + D-Fructose 6-phosphate (R00760, EC 2.7.1.4). Catalysed by fructokinase: Bfae_23000.
* Sucrose <=> D-Fructose. Sucrose + H2O <=> D-Fructose + D-Glucose (R00801, EC 3.2.1.20). Catalysed by alpha-glucosidase: Bfae_12260, Bfae_22590, Bfae_24650.
* UDP-glucose <=> alpha,alpha'-Trehalose 6-phosphate. UDP-glucose + alpha-D-Glucose 6-phosphate <=> UDP + alpha,alpha'-Trehalose 6-phosphate (R02737, EC 2.4.1.15). Catalysed by trehalose 6-phosphate synthase/phosphatase: Bfae_19360.
* alpha,alpha'-Trehalose 6-phosphate <=> alpha,alpha-Trehalose. alpha,alpha'-Trehalose 6-phosphate + H2O <=> alpha,alpha-Trehalose + Orthophosphate (R02778, EC 3.1.3.12). Catalysed by trehalose 6-phosphate synthase/phosphatase: Bfae_19360.
* Links UDP-glucose and UDP-6-sulfoquinovose. UDP-glucose + Sulfite <=> UDP-6-sulfoquinovose + H2O (R05775, EC 3.13.1.1). Catalysed by UDP-sulfoquinovose synthase: Bfae_26880.
* (S)-3-Methyl-2-oxopentanoic acid + Enzyme N6-(lipoyl)lysine <=> [Dihydrolipoyllysine-residue (2-methylpropanoyl)transferase] S-(2-methylbutanoyl)dihydrolipoyllysine + CO2 (R04225, EC 1.2.4.4). Catalysed by 2-oxoisovalerate dehydrogenase E1 component subunit alpha: Bfae_00410, Bfae_25400; 2-oxoisovalerate dehydrogenase E1 component subunit beta: Bfae_00420, Bfae_25390.
* Prephytoene diphosphate <=> all-trans-Phytoene + Diphosphate (R07270, EC 2.5.1.32). Catalysed by 15-cis-phytoene synthase: Bfae_04440.
* Enzyme N6-(dihydrolipoyl)lysine + NAD+ <=> Enzyme N6-(lipoyl)lysine + NADH + H+ (R07618, EC 1.8.1.4). Catalysed by dihydrolipoyl dehydrogenase: Bfae_16430.

[Modules complete in this genome]
* Valine/isoleucine biosynthesis, pyruvate => valine / 2-oxobutanoate => isoleucine (M00019)
* Cysteine biosynthesis, serine => cysteine (M00021)
* C10-C20 isoprenoid biosynthesis, bacteria (M00364)
* C10-C20 isoprenoid biosynthesis, archaea (M00365)
* Histidine biosynthesis, PRPP => histidine (M00026)
* Threonine biosynthesis, aspartate => homoserine => threonine (M00018)
* C5 isoprenoid biosynthesis, non-mevalonate pathway (M00096)
* Leucine biosynthesis, 2-oxoisovalerate => 2-oxoisocaproate (M00432)
* Siroheme biosynthesis, glutamyl-tRNA => siroheme (M00846)
* dTDP-L-Rha biosynthesis, Glc-1P => dTDP-L-Rha (M00793)
